A KEGG organism pathway
Organism: Arthrobacter sp. Helios (Prokaryotes > Bacteria > Actinomycetota > Arthrobacter)
The steps and any description are KEGG's general ones. This genome's genes are matched to them by orthology.
Only part of this genome's gene assignments is listed here.

## Reactions
* UDP-N-acetyl-alpha-D-glucosamine => UDP-N-acetyl-3-(1-carboxyvinyl)-D-glucosamine. Phosphoenolpyruvate + UDP-N-acetyl-alpha-D-glucosamine <=> UDP-N-acetyl-3-(1-carboxyvinyl)-D-glucosamine + Orthophosphate (R00660, EC 2.5.1.7). Catalysed by UDP-N-acetylglucosamine 1-carboxyvinyltransferase: murA (ArtHe_08420), murA (ArtHe_08885).
* UDP-N-acetylmuramate => UDP-N-acetylmuramoyl-L-alanine. ATP + UDP-N-acetylmuramate + L-Alanine <=> ADP + Orthophosphate + UDP-N-acetylmuramoyl-L-alanine (R03193, EC 6.3.2.8). Catalysed by UDP-N-acetylmuramate--alanine ligase: murC (ArtHe_04420).
* UDP-N-acetylmuramoyl-L-alanine => UDP-N-acetylmuramoyl-L-alanyl-D-glutamate. ATP + UDP-N-acetylmuramoyl-L-alanine + D-Glutamate <=> ADP + Orthophosphate + UDP-N-acetylmuramoyl-L-alanyl-D-glutamate (R02783, EC 6.3.2.9). Catalysed by UDP-N-acetylmuramoylalanine--D-glutamate ligase: murD (ArtHe_04405).
* UDPMurNAc(oyl-L-Ala-D-gamma-Glu-L-Lys-D-Ala-D-Ala) + di-trans,poly-cis-Undecaprenyl phosphate => MurAc(oyl-L-Ala-D-gamma-Glu-L-Lys-D-Ala-D-Ala)-diphospho-undecaprenol. UDPMurNAc(oyl-L-Ala-D-gamma-Glu-L-Lys-D-Ala-D-Ala) + di-trans,poly-cis-Undecaprenyl phosphate <=> UMP + MurAc(oyl-L-Ala-D-gamma-Glu-L-Lys-D-Ala-D-Ala)-diphospho-undecaprenol (R05629, EC 2.7.8.13). Catalysed by phospho-N-acetylmuramoyl-pentapeptide-transferase: mraY (ArtHe_04400).
* MurAc(oyl-L-Ala-D-gamma-Glu-L-Lys-D-Ala-D-Ala)-diphospho-undecaprenol => Undecaprenyl-diphospho-N-acetylmuramoyl-(N-acetylglucosamine)-L-alanyl-gamma-D-glutamyl-L-lysyl-D-alanyl-D-alanine. MurAc(oyl-L-Ala-D-gamma-Glu-L-Lys-D-Ala-D-Ala)-diphospho-undecaprenol + UDP-N-acetyl-alpha-D-glucosamine <=> Undecaprenyl-diphospho-N-acetylmuramoyl-(N-acetylglucosamine)-L-alanyl-gamma-D-glutamyl-L-lysyl-D-alanyl-D-alanine + UDP (R05662, EC 2.4.1.227). Catalysed by UDP-N-acetylglucosamine--N-acetylmuramyl-(pentapeptide) pyrophosphoryl-undecaprenol N-acetylglucosamine transferase: murG (ArtHe_04415).
* UDP-N-acetylmuramoyl-L-alanyl-D-glutamyl-6-carboxy-L-lysyl-D-alanyl-D-alanine + di-trans,poly-cis-Undecaprenyl phosphate => Undecaprenyl-diphospho-N-acetylmuramoyl-L-alanyl-D-glutamyl-meso-2,6-diaminopimeloyl-D-alanyl-D-alanine. UDP-N-acetylmuramoyl-L-alanyl-D-glutamyl-6-carboxy-L-lysyl-D-alanyl-D-alanine + di-trans,poly-cis-Undecaprenyl phosphate <=> UMP + Undecaprenyl-diphospho-N-acetylmuramoyl-L-alanyl-D-glutamyl-meso-2,6-diaminopimeloyl-D-alanyl-D-alanine (R05630, EC 2.7.8.13). Catalysed by phospho-N-acetylmuramoyl-pentapeptide-transferase: mraY.
* Undecaprenyl-diphospho-N-acetylmuramoyl-L-alanyl-D-glutamyl-meso-2,6-diaminopimeloyl-D-alanyl-D-alanine => Undecaprenyl-diphospho-N-acetylmuramoyl-(N-acetylglucosamine)-L-alanyl-D-glutamyl-meso-2,6-diaminopimeloyl-D-alanyl-D-alanine. Undecaprenyl-diphospho-N-acetylmuramoyl-L-alanyl-D-glutamyl-meso-2,6-diaminopimeloyl-D-alanyl-D-alanine + UDP-N-acetyl-alpha-D-glucosamine <=> Undecaprenyl-diphospho-N-acetylmuramoyl-(N-acetylglucosamine)-L-alanyl-D-glutamyl-meso-2,6-diaminopimeloyl-D-alanyl-D-alanine + UDP (R05032, EC 2.4.1.227). Catalysed by UDP-N-acetylglucosamine--N-acetylmuramyl-(pentapeptide) pyrophosphoryl-undecaprenol N-acetylglucosamine transferase: murG.

## Other genes on the map
* ftsW (ArtHe_04410): putative lipid II flippase FtsW [K03588; EC 2.4.99.28]

Name of this pathway: Peptidoglycan biosynthesis - Arthrobacter sp. Helios
KEGG pathway artl00550
Class: Metabolism > Glycan biosynthesis and metabolism
